Mada85 (Talon-Jost/SynCom): (S)-propane-1,2-diol degradation
Organism: an organism or community that the file does not name
17 reactions and 4 genes.

1. Ethanol:NAD+ oxidoreductase, EC 1.1.1.1
   NAD + Ethanol <=> H+ + NADH + Acetaldehyde  (cytosol)
   Genes: gnl_DSMZ_unitig_0_quiver_consensus_2972140_2971001

2. Glycerol:NAD+ oxidoreductase, EC 1.1.1.21, 1.1.1.139
   NAD + Glycerol <=> H+ + NADH + D-Glyceraldehyde  (cytosol)
   Genes: gnl_DSMZ_unitig_0_quiver_consensus_2972140_2971001 or gnl_DSMZ_unitig_0_quiver_consensus_3103275_3102448 or gnl_DSMZ_unitig_0_quiver_consensus_3231170_3232030

3. Retinol:NAD+ oxidoreductase, EC 1.1.1.1
   NAD + Retinol <=> H+ + NADH + Retinal  (cytosol)
   Genes: gnl_DSMZ_unitig_0_quiver_consensus_2972140_2971001

4. Propane-1,3-diol:NAD+ 1-oxidoreductase, EC 1.1.1.202
   H+ + NADH + Propanal <=> NAD + Optal  (cytosol)
   Genes: gnl_DSMZ_unitig_0_quiver_consensus_2963913_2965154 or gnl_DSMZ_unitig_0_quiver_consensus_2972140_2971001

5. Phenylethylalcohol:NAD+ oxidoreductase, EC 1.1.1.1
   NAD + 2-phenylethanol <=> H+ + NADH + alpha-Tolualdehyde  (cytosol)
   Genes: gnl_DSMZ_unitig_0_quiver_consensus_2972140_2971001

6. 4-Hydroxyphenylethanol:NAD+ oxidoreductase, EC 1.1.1.1
   NAD + Tyrosol <=> H+ + NADH + 4-Hydroxyphenylacetaldehyde  (cytosol)
   Genes: gnl_DSMZ_unitig_0_quiver_consensus_2972140_2971001

7. rxn03282, EC 1.1.1.1
   NAD + 5beta-Cholestane-3alpha,7alpha,26-triol <=> H+ + NADH + 3alpha,7alpha-Dihydroxy-5beta-cholestan-26-al  (cytosol)
   Genes: gnl_DSMZ_unitig_0_quiver_consensus_2972140_2971001

8. 3,4-Dihydroxyphenylethyleneglycol:NAD+ oxidoreductase, EC 1.1.1.1
   NAD + 3,4-Dihydroxyphenylethyleneglycol <=> H+ + NADH + 3,4-Dihydroxymandelaldehyde  (cytosol)
   Genes: gnl_DSMZ_unitig_0_quiver_consensus_2972140_2971001

9. 3-Methylbutanol:NAD(P) oxidoreductase, EC 1.1.1.1
   NAD + Isoamyl alcohol <=> H+ + NADH + 3-Methylbutanal  (cytosol)
   Genes: gnl_DSMZ_unitig_0_quiver_consensus_2972140_2971001

10. 1-hydroxymethylnaphthalene:NAD+ oxidoreductase, EC 1.1.1.1
   NAD + 1-Naphthalenemethanol <=> H+ + NADH + 1-Naphthaldehyde  (cytosol)
   Genes: gnl_DSMZ_unitig_0_quiver_consensus_2972140_2971001

11. (2-naphthyl)methanol:NAD+ oxidoreductase, EC 1.1.1.1
   NAD + (2-Naphthyl)methanol <=> H+ + NADH + 2-Naphthaldehyde  (cytosol)
   Genes: gnl_DSMZ_unitig_0_quiver_consensus_2972140_2971001

12. Trichloroethanol:NAD+ oxidoreductase, EC 1.1.1.1
   H+ + NADH + Chloral hydrate => H2O + NAD + Trichloroethanol  (cytosol)
   Genes: gnl_DSMZ_unitig_0_quiver_consensus_2972140_2971001

13. alcophosphamide:NAD+ oxidoreductase, EC 1.1.1.1
   H+ + NADH + Aldophosphamide <=> NAD + Alcophosphamide  (cytosol)
   Genes: gnl_DSMZ_unitig_0_quiver_consensus_2972140_2971001

14. 2-phenyl-1,3-propanediol monocarbamate:NAD+ oxidoreductase, EC 1.1.1.1
   NAD + 2-Phenyl-1,3-propanediol monocarbamate <=> H+ + NADH + 3-Carbamoyl-2-phenylpropionaldehyde  (cytosol)
   Genes: gnl_DSMZ_unitig_0_quiver_consensus_2972140_2971001

15. 4-hydroxy-5-phenyltetrahydro-1,3-oxazin-2-one:NAD+ oxidoreductase, EC 1.1.1.1
   NAD + 4-Hydroxy-5-phenyltetrahydro-1,3-oxazin-2-one <=> H+ + NADH + 5-Phenyl-1,3-oxazinane-2,4-dione  (cytosol)
   Genes: gnl_DSMZ_unitig_0_quiver_consensus_2972140_2971001

16. trans-3-Chloro-2-propene-1-ol:NAD+ oxidoreductase, EC 1.1.1.1
   NAD + trans-3-Chloro-2-propene-1-ol <=> H+ + NADH + 3-Chloroallyl aldehyde  (cytosol)
   Genes: gnl_DSMZ_unitig_0_quiver_consensus_2972140_2971001

17. cis-3-Chloro-2-propene-1-ol:NAD+ oxidoreductase, EC 1.1.1.1
   NAD + cis-3-Chloro-2-propene-1-ol <=> H+ + NADH + cis-3-Chloroallyl aldehyde  (cytosol)
   Genes: gnl_DSMZ_unitig_0_quiver_consensus_2972140_2971001